One subsystem of acIB2_SEED_model (celawson87/reverseEcology), a genome-scale metabolic model of an organism or community that the file does not name: 11 reactions and 13 genes.
The model file names no subsystems; reactions are grouped by the subsystem or pathway that their identifiers have in BiGG, VMH, KEGG or MetaCyc, so a group may be only a fragment of its pathway.

reaction | equation | compartment | EC | gene rule | PMID
L-Histidinol-phosphate phosphohydrolase | H2O + L-histidinol-phosphate => L-Histidinol + H+ + Phosphate | cytosol_0 | 3.1.3.15 | acIB2-FNE-F8_CDS_3224 | -
L-Histidinol:NAD+ oxidoreductase | L-Histidinol + NAD <=> L-Histidinal + H+ + NADH | cytosol_0 | 1.1.1.23 | acIB2-FNE-F8_CDS_3623 | -
L-Histidinal:NAD+ oxidoreductase | L-Histidinal + H2O + NAD => 2 H+ + L-Histidine + NADH | cytosol_0 | 1.1.1.23 | acIB2-FNE-F8_CDS_3623 | -
L-Histidine ammonia-lyase | L-Histidine => NH3 + Urocanate | cytosol_0 | 4.3.1.3 | acIB2-FNE-F8_CDS_2884 | -
4,5-Dihydro-4-oxo-5-imidazolepropanoate hydro-lyase | 4-Imidazolone-5-propanoate <=> H2O + Urocanate | cytosol_0 | 4.2.1.49 | acIB2-FNE-F8_CDS_2882 | -
Imidazole acetaldehyde:NAD+ oxidoreductase | Imidazole acetaldehyde + H2O + NAD => 2 H+ + NADH + 4-Imidazoleacetate | cytosol_0 | 1.2.1.3 | acIB2-FNE-F8_CDS_2582 or acIB2-FNE-F8_CDS_2310 or acIB2-FNE-F8_CDS_3127 or acIB2-FNE-F8_CDS_2827 | -
4-imidazolone-5-propanoate amidohydrolase | H2O + 4-Imidazolone-5-propanoate => N-Formimino-L-glutamate | cytosol_0 | 3.5.2.7 | acIB2-FNE-F8_CDS_2883 | -
5-Amino-2-oxopentanoate:2-oxoglutarate aminotransferase | L-histidinol-phosphate + 2-Oxoglutarate <=> imidazole acetol-phosphate + L-Glutamate | cytosol_0 | 2.6.1.9 | acIB2-FNE-F8_CDS_3624 and unknown gene | -
N-Formimino-L-glutamate formiminohydrolase | Formamide + L-Glutamate => N-Formimino-L-glutamate + H2O | cytosol_0 | 3.5.3.8 | acIB2-FNE-F8_CDS_2885 | -
Imidazole-glycerol-3-phosphate synthase | phosphoribulosylformimino-AICAR-phosphate + L-Glutamine => H+ + AICAR + L-Glutamate + D-erythro-imidazol-glycerol-phosphate | cytosol_0 | 2.4.2.-, 4.1.3.-, 4.3.2.10 | unknown gene and acIB2-FNE-F8_CDS_3626 | -
D-erythro-1-(Imidazol-4-yl)glycerol 3-phosphate hydro-lyase | D-erythro-imidazol-glycerol-phosphate => imidazole acetol-phosphate + H2O | cytosol_0 | 4.2.1.19 | acIB2-FNE-F8_CDS_3625 | -

Subsystem: Histidine metabolism